Galactose metabolism in Thermoanaerobacter wiegelii Rt8.B1
Subsystem of Path2Models BMID000000141613, a genome-scale metabolic model of Thermoanaerobacter wiegelii Rt8.B1. It holds 28 reactions and 27 genes.
The model assigns no subsystems; reactions are grouped by the KEGG pathway of their KEGG reaction, so a group may be only a fragment of its pathway. Arrows are two-way because the pipeline did not curate directions.

- alpha-D-glucose 6-phosphate(2-) ⇌ alpha-D-glucose 1-phosphate(2-) in the intracellular. alpha-D-Glucose 1-phosphate 1,6-phosphomutase (EC 5.4.2.10, 5.4.2.2, 5.4.2.5, 5.4.2.6, 5.4.2.8), encoded by Thewi_0859. KEGG R00959.
- H(+) + diphosphate(3-) + UDP-D-glucose(2-) ⇌ H(+) + UTP (3-) + alpha-D-glucose 1-phosphate(2-) in the intracellular. UTP:alpha-D-glucose-1-phosphate uridylyltransferase (EC 2.7.7.9), encoded by Thewi_0860. KEGG R00289.
- alpha-D-galactose 1-phosphate(2-) + UDP-D-glucose(2-) ⇌ alpha-D-glucose 1-phosphate(2-) + UDP-alpha-D-galactose in the intracellular. UDP-glucose:alpha-D-galactose-1-phosphate uridylyltransferase (EC 2.7.7.12), encoded by Thewi_0270 or Thewi_1901. KEGG R00955.
- UDP-D-glucose(2-) ⇌ UDP-alpha-D-galactose in the intracellular. UDP-glucose 4-epimerase (EC 5.1.3.2), encoded by Thewi_0785 or Thewi_1899. KEGG R00291.
- H(+) + diphosphate(3-) + UDP-alpha-D-galactose ⇌ H(+) + UTP (3-) + alpha-D-galactose 1-phosphate(2-) in the intracellular. UTP:alpha-D-galactose-1-phosphate uridylyltransferase (EC 2.7.7.10), encoded by Thewi_0270 or Thewi_1901. KEGG R00502.
- H(+) + alpha-D-galactose 1-phosphate(2-) + ADP ⇌ ATP + D-galactopyranose in the intracellular. ATP:D-galactose 1-phosphotransferase (EC 2.7.1.6), encoded by Thewi_1900. KEGG R01092.
- raffinose + D-galactopyranose ⇌ stachyose + H2O in the intracellular. R03634 (EC 3.2.1.22), encoded by Thewi_1893. KEGG R03634, R06152.
- stachyose + H2O ⇌ beta-D-fructofuranose + manninotriose in the intracellular. Stachyose fructohydrolase (EC 3.2.1.26), encoded by Thewi_1858. KEGG R03635, R06101.
- melibiose + D-galactopyranose ⇌ manninotriose + H2O in the intracellular. R05549 (EC 3.2.1.22), encoded by Thewi_1893. KEGG R05549, R06096.
- sucrose + H2O ⇌ beta-D-fructofuranose + D-glucopyranose in the intracellular. sucrose glucohydrolase (EC 3.2.1.10, 3.2.1.20, 3.2.1.26, 3.2.1.48), encoded by Thewi_0006. KEGG R00801, R06087.
- H2O + raffinose ⇌ melibiose + beta-D-fructofuranose in the intracellular. Raffinose fructohydrolase (EC 3.2.1.26), encoded by Thewi_1858. KEGG R02410, R06100.
- melibiose + H2O ⇌ D-glucopyranose + D-galactopyranose in the intracellular. melibiose galactohydrolase (EC 3.2.1.20, 3.2.1.22), encoded by Thewi_1893. KEGG R01101, R06091.
- H2O + raffinose ⇌ sucrose + D-galactopyranose in the intracellular. Raffinose galactohydrolase (EC 3.2.1.22), encoded by Thewi_1893. KEGG R01103, R06070.
- H2O + 3-beta-D-galactosyl-sn-glycerol ⇌ alditol + D-galactopyranose in the intracellular. Galactosylglycerol galactohydrolase (EC 3.2.1.22), encoded by Thewi_1893. KEGG R01104.
- H2O + Epimelibiose ⇌ D-mannopyranose + D-galactopyranose in the intracellular. Epimelibiose galactohydrolase (EC 3.2.1.22), encoded by Thewi_1893. KEGG R01329, R06142.
- H2O + 1-O-β-D-glucopyranosyl-D-mannitol ⇌ D-glucitol + D-galactopyranose in the intracellular. Melibiitol galactohydrolase (EC 3.2.1.22), encoded by Thewi_1893. KEGG R02926.
- H2O + alpha-D-galactosyl-(1->3)-1D-myo-inositol ⇌ myo-inositol + D-galactopyranose in the intracellular. 3-O-alpha-D-Galactosyl-1D-myo-inositol galactohydrolase (EC 3.2.1.22), encoded by Thewi_1893. KEGG R01194, R06093.
- 2 H(+) + D-tagatose 1,6-bisphosphate + UDP ⇌ UTP (3-) + D-tagatofuranose 6-phosphate(2-) in the intracellular. UTP:D-Tagatose 6-phosphate 1-phosphotransferase (EC 2.7.1.11), encoded by Thewi_1787 or Thewi_2059 or Thewi_0215 or Thewi_2094. KEGG R03238.
- H(+) + D-tagatose 1,6-bisphosphate + ADP ⇌ ATP + D-tagatofuranose 6-phosphate(2-) in the intracellular. ATP:D-tagatose-6-phosphate 1-phosphotransferase (EC 2.7.1.11, 2.7.1.144, 2.7.1.145, 2.7.1.56), encoded by Thewi_0215 or Thewi_2094 or Thewi_1787 or Thewi_2059. KEGG R03236.
- 2 H(+) + D-tagatose 1,6-bisphosphate + CDP ⇌ CTP(3-) + D-tagatofuranose 6-phosphate(2-) in the intracellular. CTP:D-Tagatose 6-phosphate 1-phosphotransferase (EC 2.7.1.11), encoded by Thewi_1787 or Thewi_2059 or Thewi_0215 or Thewi_2094. KEGG R03237.
- 2 H(+) + D-tagatose 1,6-bisphosphate + IDP ⇌ ITP(3-) + D-tagatofuranose 6-phosphate(2-) in the intracellular. ITP:D-Tagatose 6-phosphate 1-phosphotransferase (EC 2.7.1.11), encoded by Thewi_1787 or Thewi_2059 or Thewi_0215 or Thewi_2094. KEGG R03239.
- H(+) + alpha-D-glucose 6-phosphate(2-) + ADP ⇌ ATP + alpha-D-glucose in the intracellular. ATP:alpha-D-glucose 6-phosphotransferase (EC 2.7.1.1, 2.7.1.2), encoded by Thewi_0099 or Thewi_1123 or Thewi_1934. KEGG R01786.
- H2O + alpha-D-glucose 6-phosphate(2-) ⇌ phosphate + alpha-D-glucose in the intracellular. alpha-D-Glucose 6-phosphate phosphohydrolase (EC 3.1.3.9), encoded by Thewi_0099 or Thewi_1123 or Thewi_1934. KEGG R01788.
- 2 H(+) + galactitol 1-phosphate + Protein histidine ⇌ galactitol + Protein N(pi)-phospho-L-histidine in the intracellular. Protein-N(pai)-phosphohistidine:sugar N(pai)-phosphotransferase (EC 2.7.1.69), encoded by Thewi_0189 or Thewi_0196 or Thewi_0197. KEGG R05570.
- 2 H(+) + Protein histidine + N-acetyl-D-galactosamine 6-phosphate ⇌ N-acetyl-D-galactosamine + Protein N(pi)-phospho-L-histidine in the intracellular. Protein-N(pai)-phosphohistidine:N-Acetyl-D-galactosamine N(pai)-phosphotransferase (EC 2.7.1.69), encoded by Thewi_0213. KEGG R08366.
- 2 H(+) + D-galactosamine 6-phosphate + Protein histidine ⇌ Protein N(pi)-phospho-L-histidine + D-Chondrosamine in the intracellular. Protein-N(pai)-phosphohistidine:D-Galactosamine N(pai)-phosphotransferase (EC 2.7.1.69), encoded by Thewi_0210 or Thewi_0211 or Thewi_0212 or Thewi_0213. KEGG R08367.
- D-tagatose 1,6-bisphosphate ⇌ D-glyceraldehyde 3-phosphate + glycerone phosphate in the intracellular. D-tagatose 1,6-bisphosphate D-glyceraldehyde-3-phosphate-lyase (glycerone-phosphate-forming) (EC 4.1.2.40), encoded by Thewi_0214 or Thewi_2095. KEGG R01069.
- D-galactonate ⇌ 2-dehydro-3-deoxy-D-galactonate + H2O in the intracellular. D-Galactonate hydro-lyase (EC 4.2.1.6), encoded by Thewi_0204. KEGG R03033.

Genes: Thewi_0859, Thewi_0099, Thewi_1123, Thewi_1934, Thewi_0860, Thewi_0189, Thewi_0196, Thewi_0197, Thewi_1893, Thewi_0215, Thewi_2094, Thewi_1787, Thewi_2059, Thewi_0214, Thewi_2095, Thewi_1858, Thewi_0006, Thewi_0785, Thewi_1899, Thewi_0270, Thewi_1901, Thewi_1900, Thewi_0204, Thewi_0213, Thewi_0210, Thewi_0211, Thewi_0212